# 2-Oxocarboxylic acid metabolism - Phyllobacterium zundukense
KEGG pathway pht01210
Organism: Phyllobacterium zundukense (Prokaryotes > Bacteria > Alphaproteobacteria > Phyllobacterium)
Genes are placed on KEGG's reference pathway by orthology. The organism may not use every step.
Class: Pathway map

2-Oxocarboxylic acids, also called 2-oxo acids and alpha-keto acids, are the most elementary set of metabolites that includes pyruvate (2-oxopropanoate), 2-oxobutanoate, oxaloacetate (2-oxosuccinate) and 2-oxoglutarate. This diagram illustrates the architecture of chain extension and modification reaction modules for 2-oxocarboxylic acids. The chain extension module RM001 is a tricarboxylic pathway where acetyl-CoA derived carbon is used to extend the chain length by one. The chain modification modules RM002 (including RM032) and RM033, together with a reductive amination step (RC00006 or RC00036), generate basic and branched-chain amino acids, respectively. The modification module RM030 is used in the biosynthesis of glucosinolates, a class of plant secondary metabolites, for conversion to oxime followed by addition of thio-glucose moiety. Furthermore, the chain extension from 2-oxoadipate to 2-oxosuberate is followed by coenzyme B biosynthesis in methonogenic archaea.

## Valine/isoleucine biosynthesis, pyruvate => valine / 2-oxobutanoate => isoleucine (module M00019, complete in this genome)
1) Pyruvate => (S)-2-Acetolactate. (S)-2-Acetolactate + CO2 <=> 2 Pyruvate (R00226, EC 2.2.1.6). Catalysed by acetolactate synthase I/II/III large subunit: BLM14_04660, BLM14_05120, BLM14_07950, BLM14_22100, BLM14_25705; acetolactate synthase I/III small subunit: BLM14_05125.
2) (S)-2-Acetolactate <=> 3-Hydroxy-3-methyl-2-oxobutanoic acid (R05071, EC 1.1.1.86). Catalysed by ketol-acid reductoisomerase: BLM14_05180.
3) 3-Hydroxy-3-methyl-2-oxobutanoic acid => (R)-2,3-Dihydroxy-3-methylbutanoate. (R)-2,3-Dihydroxy-3-methylbutanoate + NADP+ <=> 3-Hydroxy-3-methyl-2-oxobutanoic acid + NADPH + H+ (R04440, EC 1.1.1.86). Catalysed by ketol-acid reductoisomerase: BLM14_05180.
- Alternative to steps 2-3: (S)-2-Acetolactate => (R)-2,3-Dihydroxy-3-methylbutanoate. (R)-2,3-Dihydroxy-3-methylbutanoate + NADP+ <=> (S)-2-Acetolactate + NADPH + H+ (R04439, EC 1.1.1.86). Catalysed by ketol-acid reductoisomerase: BLM14_05180.
4) (R)-2,3-Dihydroxy-3-methylbutanoate => 3-Methyl-2-oxobutanoic acid. (R)-2,3-Dihydroxy-3-methylbutanoate <=> 3-Methyl-2-oxobutanoic acid + H2O (R04441, EC 4.2.1.9). Catalysed by dihydroxy-acid dehydratase: BLM14_15330, BLM14_17800.
5) 3-Methyl-2-oxobutanoic acid <=> L-Valine. L-Valine + 2-Oxoglutarate <=> 3-Methyl-2-oxobutanoic acid + L-Glutamate (R01214, EC 2.6.1.42). Catalysed by branched-chain amino acid aminotransferase: BLM14_04065, BLM14_12665, BLM14_26320.
6) New starting compound: 2-Oxobutanoate => (S)-2-Aceto-2-hydroxybutanoate. Pyruvate + 2-Oxobutanoate <=> (S)-2-Aceto-2-hydroxybutanoate + CO2 (R08648, EC 2.2.1.6). Catalysed by acetolactate synthase I/II/III large subunit: BLM14_04660, BLM14_05120, BLM14_07950, BLM14_22100, BLM14_25705; acetolactate synthase I/III small subunit: BLM14_05125.
7) (S)-2-Aceto-2-hydroxybutanoate <=> (R)-3-Hydroxy-3-methyl-2-oxopentanoate (R05069, EC 1.1.1.86). Catalysed by ketol-acid reductoisomerase: BLM14_05180.
8) (R)-3-Hydroxy-3-methyl-2-oxopentanoate => (R)-2,3-Dihydroxy-3-methylpentanoate. (R)-2,3-Dihydroxy-3-methylpentanoate + NADP+ <=> (R)-3-Hydroxy-3-methyl-2-oxopentanoate + NADPH + H+ (R05068, EC 1.1.1.86). Catalysed by ketol-acid reductoisomerase: BLM14_05180.
9) (R)-2,3-Dihydroxy-3-methylpentanoate => (S)-3-Methyl-2-oxopentanoic acid. (R)-2,3-Dihydroxy-3-methylpentanoate <=> (S)-3-Methyl-2-oxopentanoic acid + H2O (R05070, EC 4.2.1.9). Catalysed by dihydroxy-acid dehydratase: BLM14_15330, BLM14_17800.
10) (S)-3-Methyl-2-oxopentanoic acid <=> L-Isoleucine. L-Isoleucine + 2-Oxoglutarate <=> (S)-3-Methyl-2-oxopentanoic acid + L-Glutamate (R02199, EC 2.6.1.42). Catalysed by branched-chain amino acid aminotransferase: BLM14_04065, BLM14_12665, BLM14_26320.

## Citrate cycle, first carbon oxidation, oxaloacetate => 2-oxoglutarate (module M00010, complete in this genome)
1) Oxaloacetate + Acetyl-CoA => Citrate. Citrate + CoA <=> Acetyl-CoA + H2O + Oxaloacetate (R00351, EC 2.3.3.1). Catalysed by citrate synthase: BLM14_08270.
2) Citrate => Isocitrate. Citrate <=> cis-Aconitate + H2O (R01325, EC 4.2.1.3). Catalysed by aconitate hydratase A / 2-methylisocitrate dehydratase: BLM14_19120. Then: Isocitrate <=> cis-Aconitate + H2O (R01900, EC 4.2.1.3). Catalysed by aconitate hydratase A / 2-methylisocitrate dehydratase: BLM14_19120. Alternatively: Citrate <=> Isocitrate (R01324, EC 4.2.1.3). Catalysed by aconitate hydratase A / 2-methylisocitrate dehydratase: BLM14_19120.
3) Isocitrate => 2-Oxoglutarate. Isocitrate + NADP+ <=> Oxalosuccinate + NADPH + H+ (R01899, EC 1.1.1.42). Catalysed by isocitrate dehydrogenase: BLM14_06435. Then: Oxalosuccinate <=> 2-Oxoglutarate + CO2 (R00268, EC 1.1.1.42). Catalysed by isocitrate dehydrogenase: BLM14_06435. Alternatively: Isocitrate + NADP+ <=> 2-Oxoglutarate + CO2 + NADPH + H+ (R00267, EC 1.1.1.42). Catalysed by isocitrate dehydrogenase: BLM14_06435.

## Ornithine biosynthesis, glutamate => ornithine (module M00028, complete in this genome)
1) L-Glutamate => N-Acetyl-L-glutamate. Acetyl-CoA + L-Glutamate <=> CoA + N-Acetyl-L-glutamate (R00259, EC 2.3.1.1). Catalysed by glutamate N-acetyltransferase / amino-acid N-acetyltransferase: BLM14_02440.
2) N-Acetyl-L-glutamate => N-Acetyl-L-glutamate 5-phosphate. ATP + N-Acetyl-L-glutamate <=> ADP + N-Acetyl-L-glutamate 5-phosphate (R02649, EC 2.7.2.8). Catalysed by acetylglutamate kinase: BLM14_15915.
3) N-Acetyl-L-glutamate 5-phosphate => N-Acetyl-L-glutamate 5-semialdehyde. N-Acetyl-L-glutamate 5-semialdehyde + Orthophosphate + NADP+ <=> N-Acetyl-L-glutamate 5-phosphate + NADPH + H+ (R03443, EC 1.2.1.38). Catalysed by N-acetyl-gamma-glutamyl-phosphate reductase: BLM14_10730.
4) N-Acetyl-L-glutamate 5-semialdehyde => N-Acetylornithine. N-Acetylornithine + 2-Oxoglutarate <=> N-Acetyl-L-glutamate 5-semialdehyde + L-Glutamate (R02283, EC 2.6.1.11). Catalysed by acetylornithine/N-succinyldiaminopimelate aminotransferase: BLM14_15020.
5) N-Acetylornithine => L-Ornithine. N-Acetylornithine + H2O <=> Acetate + L-Ornithine (R00669, EC 3.5.1.16). Catalysed by acetylornithine deacetylase: BLM14_20640, BLM14_29345. Alternatively: N-Acetylornithine + L-Glutamate <=> L-Ornithine + N-Acetyl-L-glutamate (R02282, EC 2.3.1.35). Catalysed by glutamate N-acetyltransferase / amino-acid N-acetyltransferase: BLM14_02440.

## Leucine biosynthesis, 2-oxoisovalerate => 2-oxoisocaproate (module M00432, complete in this genome)
1) 3-Methyl-2-oxobutanoic acid + Acetyl-CoA => alpha-Isopropylmalate. alpha-Isopropylmalate + CoA <=> Acetyl-CoA + 3-Methyl-2-oxobutanoic acid + H2O (R01213, EC 2.3.3.13). Catalysed by 2-isopropylmalate synthase: BLM14_03860, BLM14_11465.
2) alpha-Isopropylmalate => (2R,3S)-3-Isopropylmalate. alpha-Isopropylmalate <=> 2-Isopropylmaleate + H2O (R03968, EC 4.2.1.33). Catalysed by 3-isopropylmalate/(R)-2-methylmalate dehydratase large subunit: BLM14_19280; 3-isopropylmalate/(R)-2-methylmalate dehydratase small subunit: BLM14_18985. Then: (2R,3S)-3-Isopropylmalate <=> 2-Isopropylmaleate + H2O (R04001, EC 4.2.1.33). Catalysed by 3-isopropylmalate/(R)-2-methylmalate dehydratase large subunit: BLM14_19280; 3-isopropylmalate/(R)-2-methylmalate dehydratase small subunit: BLM14_18985.
3) (2R,3S)-3-Isopropylmalate => 4-Methyl-2-oxopentanoate. (2R,3S)-3-Isopropylmalate + NAD+ <=> (2S)-2-Isopropyl-3-oxosuccinate + NADH + H+ (R04426, EC 1.1.1.85). Catalysed by 3-isopropylmalate dehydrogenase: BLM14_18995. Then: 4-Methyl-2-oxopentanoate + CO2 <=> (2S)-2-Isopropyl-3-oxosuccinate (R01652). Non-enzymatic.

## Isoleucine biosynthesis, pyruvate => 2-oxobutanoate (module M00535, partly present)
1) Pyruvate => (R)-2-Methylmalate. Reaction R07399. No gene is listed for this step.
2) (R)-2-Methylmalate => 2-Methylmaleate. (R)-2-Methylmalate <=> 2-Methylmaleate + H2O (R03896, EC 4.2.1.35). Catalysed by 3-isopropylmalate/(R)-2-methylmalate dehydratase large subunit: BLM14_19280; 3-isopropylmalate/(R)-2-methylmalate dehydratase small subunit: BLM14_18985.
3) 2-Methylmaleate => D-erythro-3-Methylmalate. 2-Methylmaleate + H2O <=> D-erythro-3-Methylmalate (R03898, EC 4.2.1.35). Catalysed by 3-isopropylmalate/(R)-2-methylmalate dehydratase large subunit: BLM14_19280; 3-isopropylmalate/(R)-2-methylmalate dehydratase small subunit: BLM14_18985.
4) D-erythro-3-Methylmalate => 2-Oxobutanoate. 2-Oxobutanoate + CO2 + NADH + H+ <=> D-erythro-3-Methylmalate + NAD+ (R00994, EC 1.1.1.85). Catalysed by 3-isopropylmalate dehydrogenase: BLM14_18995.

## Further reactions
- L-Aspartate => 4-Phospho-L-aspartate. ATP + L-Aspartate <=> ADP + 4-Phospho-L-aspartate (R00480, EC 2.7.2.4). Catalysed by aspartate kinase: BLM14_02495.
- 4-Phospho-L-aspartate => L-Aspartate 4-semialdehyde. L-Aspartate 4-semialdehyde + Orthophosphate + NADP+ <=> 4-Phospho-L-aspartate + NADPH + H+ (R02291, EC 1.2.1.11). Catalysed by aspartate-semialdehyde dehydrogenase: BLM14_19005.
- Links 2-Oxoglutarate + L-Phenylalanine and L-Glutamate + Phenylpyruvate. L-Phenylalanine + 2-Oxoglutarate <=> Phenylpyruvate + L-Glutamate (R00694, EC 2.6.1.1). Catalysed by aspartate aminotransferase: BLM14_04240, BLM14_22935, BLM14_26355.
- Links 2-Oxoglutarate + L-Tyrosine and L-Glutamate + 3-(4-Hydroxyphenyl)pyruvate. L-Tyrosine + 2-Oxoglutarate <=> 3-(4-Hydroxyphenyl)pyruvate + L-Glutamate (R00734, EC 2.6.1.1). Catalysed by aspartate aminotransferase: BLM14_04240, BLM14_22935, BLM14_26355.
- 2-Oxoglutarate => Succinyl-CoA. 2-Oxoglutarate + CoA + NAD+ <=> Succinyl-CoA + CO2 + NADH + H+ (R08549, EC 1.2.1.105). Catalysed by 2-oxoglutarate dehydrogenase E1 component: BLM14_19210; dihydrolipoyl dehydrogenase: BLM14_07855, BLM14_08420, BLM14_19235; 2-oxoglutarate dehydrogenase E2 component (dihydrolipoamide succinyltransferase): BLM14_19215.
- 2-Oxoadipate => Glutaryl-CoA. 2-Oxoadipate + CoA + NAD+ <=> Glutaryl-CoA + CO2 + NADH + H+ (R01933, EC 1.2.1.-). Catalysed by dihydrolipoyl dehydrogenase: BLM14_07855, BLM14_08420, BLM14_19235; 2-oxoglutarate dehydrogenase E2 component (dihydrolipoamide succinyltransferase): BLM14_19215.
- Pyruvate => Acetyl-CoA. Pyruvate + CoA + NAD+ <=> Acetyl-CoA + CO2 + NADH + H+ (R00209, EC 1.2.1.104). Catalysed by pyruvate dehydrogenase E1 component subunit alpha: BLM14_08400; pyruvate dehydrogenase E1 component subunit beta: BLM14_08405; dihydrolipoyl dehydrogenase: BLM14_07855, BLM14_08420, BLM14_19235; pyruvate dehydrogenase E2 component (dihydrolipoyllysine-residue acetyltransferase): BLM14_08410.
- 3-Methyl-2-oxobutanoic acid => 2-Methylpropanoyl-CoA. 3-Methyl-2-oxobutanoic acid + CoA + NAD+ <=> 2-Methylpropanoyl-CoA + CO2 + NADH + H+ (R01210, EC 1.2.1.25). Catalysed by 2-oxoisovalerate dehydrogenase E1 component subunit alpha: BLM14_07840; 2-oxoisovalerate dehydrogenase E1 component subunit beta: BLM14_07845; dihydrolipoyl dehydrogenase: BLM14_07855, BLM14_08420, BLM14_19235; 2-oxoisovalerate dehydrogenase E2 component (dihydrolipoyl transacylase): BLM14_07850.
- 2-Oxobutanoate <=> (S)-2-Aminobutanoate. (S)-2-Aminobutanoate + 2-Oxoglutarate <=> 2-Oxobutanoate + L-Glutamate (R10991, EC 2.6.1.42). Catalysed by branched-chain amino acid aminotransferase: BLM14_04065, BLM14_12665, BLM14_26320.
- (S)-3-Methyl-2-oxopentanoic acid => (S)-2-Methylbutanoyl-CoA. (S)-3-Methyl-2-oxopentanoic acid + CoA + NAD+ <=> (S)-2-Methylbutanoyl-CoA + CO2 + NADH + H+ (R03171, EC 1.2.1.25). Catalysed by 2-oxoisovalerate dehydrogenase E1 component subunit alpha: BLM14_07840; 2-oxoisovalerate dehydrogenase E1 component subunit beta: BLM14_07845; dihydrolipoyl dehydrogenase: BLM14_07855, BLM14_08420, BLM14_19235; 2-oxoisovalerate dehydrogenase E2 component (dihydrolipoyl transacylase): BLM14_07850.
- Oxaloacetate <=> L-Aspartate. L-Aspartate + 2-Oxoglutarate <=> Oxaloacetate + L-Glutamate (R00355, EC 2.6.1.1). Catalysed by aspartate aminotransferase: BLM14_04240, BLM14_22935, BLM14_26355.
- alpha-Isopropylmalate => (2R,3S)-3-Isopropylmalate. (2R,3S)-3-Isopropylmalate <=> alpha-Isopropylmalate (R10170, EC 4.2.1.33). Catalysed by 3-isopropylmalate/(R)-2-methylmalate dehydratase large subunit: BLM14_19280; 3-isopropylmalate/(R)-2-methylmalate dehydratase small subunit: BLM14_18985.
- (2R,3S)-3-Isopropylmalate => 4-Methyl-2-oxopentanoate. (2R,3S)-3-Isopropylmalate + NAD+ <=> 4-Methyl-2-oxopentanoate + CO2 + NADH + H+ (R10052, EC 1.1.1.85). Catalysed by 3-isopropylmalate dehydrogenase: BLM14_18995.
- 4-Methyl-2-oxopentanoate <=> L-Leucine. L-Leucine + 2-Oxoglutarate <=> 4-Methyl-2-oxopentanoate + L-Glutamate (R01090, EC 2.6.1.42). Catalysed by branched-chain amino acid aminotransferase: BLM14_04065, BLM14_12665, BLM14_26320.
- 4-Methyl-2-oxopentanoate => 3-Methylbutanoyl-CoA. 4-Methyl-2-oxopentanoate + CoA + NAD+ <=> 3-Methylbutanoyl-CoA + CO2 + NADH + H+ (R01651, EC 1.2.1.25). Catalysed by 2-oxoisovalerate dehydrogenase E1 component subunit alpha: BLM14_07840; 2-oxoisovalerate dehydrogenase E1 component subunit beta: BLM14_07845; dihydrolipoyl dehydrogenase: BLM14_07855, BLM14_08420, BLM14_19235; 2-oxoisovalerate dehydrogenase E2 component (dihydrolipoyl transacylase): BLM14_07850.
- 2-(2'-Methylthio)ethylmalic acid <=> 3-(2'-Methylthio)ethylmalic acid (R08620, EC 4.2.1.170). Catalysed by 3-isopropylmalate/(R)-2-methylmalate dehydratase large subunit: BLM14_19280.
- Links 2-Oxo-5-methylthiopentanoic acid and Homomethionine. 2-Oxo-5-methylthiopentanoic acid + L-Amino acid <=> Homomethionine + 2-Oxo acid (R08622, EC 2.6.1.-). Catalysed by branched-chain amino acid aminotransferase: BLM14_04065, BLM14_12665, BLM14_26320.
- 2-(3'-Methylthio)propylmalic acid <=> 3-(3'-Methylthio)propylmalic acid (R08624, EC 4.2.1.170). Catalysed by 3-isopropylmalate/(R)-2-methylmalate dehydratase large subunit: BLM14_19280.
- Links 2-Oxo-6-methylthiohexanoic acid and Dihomomethionine. 2-Oxo-6-methylthiohexanoic acid + L-Amino acid <=> Dihomomethionine + 2-Oxo acid (R08626, EC 2.6.1.-). Catalysed by branched-chain amino acid aminotransferase: BLM14_04065, BLM14_12665, BLM14_26320.
- 2-(4'-Methylthio)butylmalic acid <=> 3-(4'-Methylthio)butylmalic acid (R08628, EC 4.2.1.170). Catalysed by 3-isopropylmalate/(R)-2-methylmalate dehydratase large subunit: BLM14_19280.
- 2-(5'-Methylthio)pentylmalic acid <=> 3-(5'-Methylthio)pentylmalic acid (R08634, EC 4.2.1.170). Catalysed by 3-isopropylmalate/(R)-2-methylmalate dehydratase large subunit: BLM14_19280.
- 2-(6'-Methylthio)hexylmalic acid <=> 3-(6'-Methylthio)hexylmalic acid (R08641, EC 4.2.1.170). Catalysed by 3-isopropylmalate/(R)-2-methylmalate dehydratase large subunit: BLM14_19280.
- 2-(7'-Methylthio)heptylmalic acid <=> 3-(7'-Methylthio)heptylmalic acid (R08645, EC 4.2.1.170). Catalysed by 3-isopropylmalate/(R)-2-methylmalate dehydratase large subunit: BLM14_19280.

## Modules complete in this genome
- Valine/isoleucine biosynthesis, pyruvate => valine / 2-oxobutanoate => isoleucine (M00019)
- Ornithine biosynthesis, glutamate => ornithine (M00028)
- Citrate cycle, first carbon oxidation, oxaloacetate => 2-oxoglutarate (M00010)
- Citrate cycle, second carbon oxidation, 2-oxoglutarate => oxaloacetate (M00011)
- Leucine biosynthesis, 2-oxoisovalerate => 2-oxoisocaproate (M00432)
- Pyruvate oxidation, pyruvate => acetyl-CoA (M00307)

## Related pathways
- Citrate cycle (TCA cycle); Arginine biosynthesis; Alanine, aspartate and glutamate metabolism; Glycine, serine and threonine metabolism; Cysteine and methionine metabolism; Valine, leucine and isoleucine biosynthesis; Lysine biosynthesis; Lysine degradation; Pyruvate metabolism; Propanoate metabolism; Methane metabolism
